A KEGG organism pathway
Organism: Agarivorans sp. Z349TD_7 (Prokaryotes > Bacteria > other Gammaproteobacteria > Agarivorans)
Derived from the reference map by orthology, which does not show that the pathway is active here.
Only part of this genome's gene assignments is listed here.

Reactions:
* 2-Succinylbenzoyl-CoA => 1,4-Dihydroxy-2-naphthoyl-CoA. 2-Succinylbenzoyl-CoA <=> 1,4-Dihydroxy-2-naphthoyl-CoA + H2O (R07263, EC 4.1.3.36). Catalysed by naphthoate synthase: menB (ACRRSZ_08735).
* L-Glutamyl-tRNA(Glu) => (S)-4-Amino-5-oxopentanoate. L-Glutamyl-tRNA(Glu) + NADPH + H+ <=> (S)-4-Amino-5-oxopentanoate + tRNA(Glu) + NADP+ (R04109, EC 1.2.1.70). Catalysed by glutamyl-tRNA reductase: hemA (ACRRSZ_22090).
* Uroporphyrinogen III => Coproporphyrinogen III. Uroporphyrinogen III <=> Coproporphyrinogen III + 4 CO2 (R03197, EC 4.1.1.37). Catalysed by uroporphyrinogen decarboxylase: hemE (ACRRSZ_10220).
* Malonyl-[acp] methyl ester => 3-Ketoglutaryl-[acp] methyl ester. Malonyl-[acp] methyl ester + Malonyl-[acyl-carrier protein] <=> 3-Ketoglutaryl-[acp] methyl ester + CO2 + Acyl-carrier protein (R10115, EC 2.3.1.41). Catalysed by 3-oxoacyl-[acyl-carrier-protein] synthase I: fabB (ACRRSZ_20910).
* Glutaryl-[acp] methyl ester => 3-Ketopimeloyl-[acp] methyl ester. Glutaryl-[acp] methyl ester + Malonyl-[acyl-carrier protein] <=> 3-Ketopimeloyl-[acp] methyl ester + CO2 + Acyl-carrier protein (R10119, EC 2.3.1.41). Catalysed by 3-oxoacyl-[acyl-carrier-protein] synthase I: fabB.
* GTP => 2,5-Diamino-6-(5-phospho-D-ribosylamino)pyrimidin-4(3H)-one. GTP + 4 H2O <=> Formate + 2,5-Diamino-6-(5-phospho-D-ribosylamino)pyrimidin-4(3H)-one + 2 Orthophosphate (R00425, EC 3.5.4.25). Catalysed by 3,4-dihydroxy 2-butanone 4-phosphate synthase / GTP cyclohydrolase II: ribBA (ACRRSZ_14835).
* D-Ribulose 5-phosphate => L-3,4-Dihydroxybutan-2-one 4-phosphate. D-Ribulose 5-phosphate <=> L-3,4-Dihydroxybutan-2-one 4-phosphate + Formate (R07281, EC 4.1.99.12). Catalysed by 3,4-dihydroxy 2-butanone 4-phosphate synthase: ribB (ACRRSZ_01825); 3,4-dihydroxy 2-butanone 4-phosphate synthase / GTP cyclohydrolase II: ribBA.
* Thiamin monophosphate => Thiamin diphosphate. ATP + Thiamin monophosphate <=> ADP + Thiamin diphosphate (R00617, EC 2.7.4.16). Catalysed by thiamine-monophosphate kinase: thiL (ACRRSZ_14850).
* O-Phospho-4-hydroxy-L-threonine => 2-Amino-3-oxo-4-phosphonooxybutyrate. O-Phospho-4-hydroxy-L-threonine + NAD+ <=> 2-Amino-3-oxo-4-phosphonooxybutyrate + NADH + H+ (R05681, EC 1.1.1.262). Catalysed by 4-hydroxythreonine-4-phosphate dehydrogenase: pdxA (ACRRSZ_10950).
* 2-Amino-3-oxo-4-phosphonooxybutyrate => 3-Amino-2-oxopropyl phosphate. 2-Amino-3-oxo-4-phosphonooxybutyrate <=> 3-Amino-2-oxopropyl phosphate + CO2 (R07406, EC 1.1.1.262). Catalysed by 4-hydroxythreonine-4-phosphate dehydrogenase: pdxA.
* L-Glutamine => Carbamoyl phosphate. 2 ATP + L-Glutamine + HCO3- + H2O <=> 2 ADP + Orthophosphate + L-Glutamate + Carbamoyl phosphate (R00575, EC 6.3.5.5). Catalysed by carbamoyl-phosphate synthase large subunit: carB (ACRRSZ_14025); carbamoyl-phosphate synthase small subunit: carA (ACRRSZ_14020).
* Orotate + 5-Phospho-alpha-D-ribose 1-diphosphate => Orotidine 5'-phosphate. Orotidine 5'-phosphate + Diphosphate <=> Orotate + 5-Phospho-alpha-D-ribose 1-diphosphate (R01870, EC 2.4.2.10). Catalysed by orotate phosphoribosyltransferase: pyrE (ACRRSZ_07895).
* UMP <=> UDP. ATP + UMP <=> ADP + UDP (R00158, EC 2.7.4.22). Catalysed by uridylate kinase: pyrH (ACRRSZ_22980).
* Chorismate => 4-Amino-4-deoxychorismate. Chorismate + L-Glutamine <=> 4-Amino-4-deoxychorismate + L-Glutamate (R01716, EC 2.6.1.85). Catalysed by para-aminobenzoate synthetase component I: pabB (ACRRSZ_18365).
* Enzyme N6-(dihydrolipoyl)lysine <=> Enzyme N6-(lipoyl)lysine. Enzyme N6-(dihydrolipoyl)lysine + NAD+ <=> Enzyme N6-(lipoyl)lysine + NADH + H+ (R07618, EC 1.8.1.4). Catalysed by dihydrolipoyl dehydrogenase: lpdA (ACRRSZ_11560).
* L-Methionine => S-Adenosyl-L-methionine. Orthophosphate + Diphosphate + S-Adenosyl-L-methionine <=> ATP + L-Methionine + H2O (R00177, EC 2.5.1.6). Catalysed by S-adenosylmethionine synthetase: metK (ACRRSZ_12125).

This pathway is Biosynthesis of cofactors - Agarivorans sp. Z349TD_7.
KEGG pathway agaz01240
Class: Pathway map
